One subsystem of Model Exported from COBRA Toolbox (duartetorreserick/Genome-scale_metabolic_reconstruction), a genome-scale metabolic model of an organism or community that the file does not name: 8 reactions and 15 genes.
The model file names no subsystems; reactions are grouped by the subsystem or pathway that their identifiers have in BiGG, VMH, KEGG or MetaCyc, so a group may be only a fragment of its pathway.

1. L-Citrulline:L-aspartate ligase (AMP-forming), EC 6.3.4.5
   ATP + L-citrulline + L-aspartate => H+ + AMP + diphosphate + L-arginino-succinate  (cytosol)
   Genes: G_PHVUL.003G209766 or G_PHVUL.003G209832
   Rhea 10932; KEGG R01954

2. N-(L-Argininosuccinate) arginie-lyase, EC 4.3.2.1
   L-arginino-succinate => fumarate + L-arginine  (cytosol)
   Genes: G_PHVUL.009G036600 or G_PHVUL.002G296600
   Rhea 24023; KEGG R01086

3. Carbon-dioxide:L-glutamine amido-ligase (ADP-forming,, EC 6.3.5.5
   H2O + 2 ATP + hydrogencarbonate + L-glutamine => 2 H+ + 2 ADP + phosphate + L-glutamate + carbamoyl phosphate  (cytosol)
   Genes: G_PHVUL.009G147600 or G_PHVUL.005G137400
   Rhea 18634; KEGG R00575

4. N2-Acetyl-L-ornithine:2-oxoglutarate aminotransferase, EC 2.6.1.11
   L-glutamate + N-acetyl-L-glutamate 5-semialdehyde => 2-oxoglutarate + N-acetyl-L-ornithine  (cytosol)
   Genes: G_PHVUL.006G002000
   Rhea 18052; KEGG R02283

5. N2-Acetyl-L-ornithine amidohydrolase, EC 3.5.1.16
   H2O + N-acetyl-L-ornithine => L-ornithine + acetate  (cytosol)
   Genes: G_PHVUL.002G007200
   Rhea 15944; KEGG R00669

6. Acetyl-CoA:L-glutamate N-acetyltransferase, EC 2.3.1.1
   acetyl-CoA + L-glutamate => H+ + CoA + N-acetyl-L-glutamate  (cytosol)
   Genes: G_PHVUL.003G234400 or G_PHVUL.008G259100 or G_PHVUL.007G158000 or G_PHVUL.006G098000 or G_PHVUL.002G010200
   Rhea 24295; KEGG R00259

7. ATP:N-acetyl-L-glutamate 5-phosphotransferase, EC 2.7.2.8
   ATP + N-acetyl-L-glutamate => ADP + N-acetylglutamyl-phosphate  (cytosol)
   Genes: G_PHVUL.009G099600
   Rhea 14632; KEGG R02649

8. N-Acetyl-L-glutamate-5-semialdehyde:NADP+ 5-oxidoreductase, EC 1.2.1.38
   H+ + NADPH + N-acetylglutamyl-phosphate => phosphate + NADP+ + N-acetyl-L-glutamate 5-semialdehyde  (cytosol)
   Genes: G_PHVUL.003G012000
   Rhea 21591; KEGG R03443

Subsystem: L-arginine biosynthesis I (via L-ornithine)